One subsystem of AGORA2 Staphylococcus aureus M0622, a genome-scale metabolic model of Staphylococcus aureus M0622, version 2.01: 9 reactions and 6 genes.

reaction | equation | compartment | EC | gene rule | PMID
6-phospho-beta-galactosidase | H2O + Lactose 6-phosphate <=> 6-Phospho-D-galactose + D-glucose | cytosol | 3.2.1.85 | - | -
6-phospho-beta-galactosidase | H2O + Lactose 6-phosphate <=> 6-Phospho-D-galactose + beta D-glucose | cytosol | 3.2.1.85 | U33_RS14710 | -
galactose-6-phosphate isomerase | 6-Phospho-D-galactose <=> D-Tagatose 6-phosphate | cytosol | 5.3.1.26 | - | -
Galactitol-1-phosphate dehydrogenase | Galactitol 1-phosphate + NAD+ <=> H+ + NADH + D-Tagatose 6-phosphate | cytosol | 1.1.1.251 | U33_RS05005 | -
Galactokinase | ATP + D-Galactose => ADP + D-galactopyranose 1-phosphate + H+ | cytosol | 2.7.1.6 | - | -
UDPglucose-Hexose-1-Phosphate Uridylyltransferase | D-galactopyranose 1-phosphate + UDPglucose <=> D-Glucose 1-phosphate + UDP-D-galactose(2-) | cytosol | 2.7.7.12 | - | -
UTP-Glucose-1-Phosphate Uridylyltransferase | D-Glucose 1-phosphate + H+ + UTP <=> Diphosphate + UDPglucose | cytosol | 2.7.7.9 | U33_RS16205 | -
UDPglucose 4-Epimerase | UDPglucose <=> UDP-D-galactose(2-) | cytosol | 5.1.3.2 | U33_RS04420 or U33_RS04595 | -
Tagatose-bisphosphate aldolase | D-Tagatose 1,6-biphosphate <=> Dihydroxyacetone phosphate + Glyceraldehyde 3-phosphate | cytosol | 4.1.2.40 | U33_RS14725 | -

Genes: U33_RS14710, U33_RS16205, U33_RS05005, U33_RS14725, U33_RS04420, U33_RS04595

Subsystem: Galactose metabolism